Path2Models BMID000000140218: Glucosinolate biosynthesis
Organism: Pseudomonas stutzeri (strain ATCC 17588 / DSM 5190 / CCUG 11256 / JCM 5965 / LMG 11199 / NCIMB 11358 / Stanier 221)
3 reactions and 3 genes.
The model assigns no subsystems; reactions are grouped by the KEGG pathway of their KEGG reaction, so a group may be only a fragment of its pathway. Arrows are two-way because the pipeline did not curate directions.

1. L-Valine:2-oxoglutarate aminotransferase (MNXR32586_i), EC 2.6.1.42, 2.6.1.6
   3-methyl-2-oxobutanoate + L-glutamate <-> L-valine zwitterion + 2-oxoglutarate  (intracellular)
   Genes: PSTAB_3801 or PSTAB_0759 or PSTAB_2517

2. L-Isoleucine:2-oxoglutarate aminotransferase (MNXR31743_i), EC 2.6.1.42, 2.6.1.67
   2-oxoglutarate + L-isoleucine zwitterion <-> (S)-3-methyl-2-oxovalerate + L-glutamate  (intracellular)
   Genes: PSTAB_3801 or PSTAB_0759

3. L-Leucine:2-oxoglutarate aminotransferase (MNXR31792_i), EC 2.6.1.42, 2.6.1.6, 2.6.1.67
   4-methyl-2-oxopentanoate + L-glutamate <-> L-leucine zwitterion + 2-oxoglutarate  (intracellular)
   Genes: PSTAB_3801 or PSTAB_0759